MetaCyc:serotonin and melatonin biosynthesis II in an organism or community that the file does not name
Subsystem of Model Exported from COBRA Toolbox (emilpaulitz/PCM), a genome-scale metabolic model of an organism or community that the file does not name. It holds 7 reactions and 2 genes.

1. transport of tryptophan (Tr_Trp)
   L-Tryptophan [chloroplast] → Melatonin biosynthesis ex-/import constraint [chloroplast] + L-Tryptophan [cytosol]

2. transport of serotonin (Tr_serotonin)
   Melatonin biosynthesis ex-/import constraint [chloroplast] + Serotonin [cytosol] → Serotonin [chloroplast]

3. acetyl-CoA:aralkylamine N-acetyltransferase (R02911), EC 2.3.1.87
   [FA0705] CoA 2:0 [Acetyl coenzyme A] + Serotonin → CoA + N-Acetylserotonin  (chloroplast)
   Genes: At1g32070 or At1g26220
   Note: Imported from aragem model, gpr from Uniprot

4. transport of N-Acetylserotonin (Tr_NAS)
   N-Acetylserotonin [chloroplast] → Melatonin precursor export pseudo metabolite [chloroplast] + N-Acetylserotonin [cytosol]

5. transport of 5-methoxytryptamine (Tr_5MT)
   Melatonin biosynthesis ex-/import constraint [chloroplast] + 5-Methoxytryptamine [cytosol] → 5-Methoxytryptamine [chloroplast]

6. SNAT reaction producing melatonin (SNAT_Mel_h)
   [FA0705] CoA 2:0 [Acetyl coenzyme A] + 5-Methoxytryptamine → CoA + Melatonin  (chloroplast)
   Genes: At1g32070

7. transport of melatonin (Tr_melatonin)
   Melatonin [chloroplast] → Melatonin precursor export pseudo metabolite [chloroplast] + Melatonin [cytosol]